Heme synthesis in Prevotella brevis ATCC 19188
Subsystem of AGORA 1.03 Prevotella brevis ATCC 19188, a genome-scale metabolic model of Prevotella brevis ATCC 19188. It holds 8 reactions and 7 genes.

1. glutamate-1-semialdehyde aminotransferase, EC 5.4.3.8
   L-Glutamate 1-semialdehyde <-> 5-Amino-4-oxopentanoate  (cytosol)
   Genes: g.242253.CDS.336

2. Porphobilinogen Synthase, EC 4.2.1.24
   2 5-Amino-4-oxopentanoate -> 2 H2O + H+ + Porphobilinogen  (cytosol)
   Genes: g.242253.CDS.730

3. Hydroxymethylbilane Synthase, EC 2.5.1.61, 4.3.1.8
   H2O + 4 Porphobilinogen -> Hydroxymethylbilane + 4 Ammonium  (cytosol)
   Genes: g.242253.CDS.244

4. Uroporphyrinogen-Iii Synthase, EC 4.2.1.75
   Hydroxymethylbilane -> H2O + Uroporphyrinogen III  (cytosol)
   Genes: g.242253.CDS.716

5. Uroporphyrinogen Decarboxylase (Uroporphyrinogen Iii), EC 4.1.1.37
   4 H+ + Uroporphyrinogen III -> 4 CO2 + Coproporphyrinogen III  (cytosol)
   Genes: g.242253.CDS.210

6. Coproporphyrinogen Oxidase (O2 Required), EC 1.3.3.3
   Coproporphyrinogen III + 2 H+ + O2 -> 2 CO2 + 2 H2O + Protoporphyrinogen IX  (cytosol)
   Genes: g.242253.CDS.2487

7. protoporphyrin hydrolase
   3 O2 + 2 Protoporphyrinogen IX -> 6 H2O + 2 Protoporphyrin  (cytosol)
   Genes: g.242253.CDS.1680

8. uroporphyrinogen decarboxylase (uroporphyrinogen I)
   UroporphyrinogenI + 4 H+ -> 4 CO2 + Coproporphyrinogen I  (cytosol)
   Genes: g.242253.CDS.210

Genes: g.242253.CDS.2487, g.242253.CDS.336, g.242253.CDS.244, g.242253.CDS.730, g.242253.CDS.1680, g.242253.CDS.716, g.242253.CDS.210